Cardiolipin Biosynthesis CL(18:4(6Z,9Z,12Z,15Z)/22:6(4Z,7Z,10Z,13Z,16Z,19Z)/16:1(9Z)/18:0) (SMP0342949)

Organism: Mus musculus
Category: Metabolite Pathway / Metabolic

Summary:
Cardiolipin (CL) is an important component of the inner mitochondrial membrane where it constitutes about 20% of the total lipid composition. It is essential for the optimal function of numerous enzymes that are involved in mitochondrial energy metabolism (Wikipedia). Cardiolipin biosynthesis occurs mainly in the mitochondria, but there also exists an alternative synthesis route for CDP-diacylglycerol that takes place in the endoplasmic reticulum. This second route may supplement this pathway. All membrane-localized enzymes are coloured dark green in the image. First, dihydroxyacetone phosphate (or glycerone phosphate) from glycolysis is used by the cytosolic enzyme glycerol-3-phosphate dehydrogenase [NAD(+)] to synthesize sn-glycerol 3-phosphate. Second, the mitochondrial outer membrane enzyme glycerol-3-phosphate acyltransferase esterifies an acyl-group to the sn-1 position of sn-glycerol 3-phosphate to form 1-acyl-sn-glycerol 3-phosphate (lysophosphatidic acid or LPA). Third, the enzyme 1-acyl-sn-glycerol-3-phosphate acyltransferase converts LPA into phosphatidic acid (PA or 1,2-diacyl-sn-glycerol 3-phosphate) by esterifying an acyl-group to the sn-2 position of the glycerol backbone. PA is then transferred to the inner mitochondrial membrane to continue cardiolipin synthesis. Fourth, magnesium-dependent phosphatidate cytidylyltransferase catalyzes the conversion of PA into CDP-diacylglycerol. Fifth, CDP-diacylglycerol--glycerol-3-phosphate 3-phosphatidyltransferase synthesizes phosphatidylglycerophosphate (PGP). Sixth, phosphatidylglycerophosphatase and protein-tyrosine phosphatase dephosphorylates PGP to form phosphatidylglycerol (PG). Last, cardiolipin synthase catalyzes the synthesis of cardiolipin by transferring a phosphatidyl group from a second CDP-diacylglycerol to PG. It requires a divalent metal cation cofactor.

Proteins:
Glycerol-3-phosphate dehydrogenase [NAD(+)], cytoplasmic (Gpd1, P13707); Glycerol-3-phosphate dehydrogenase [NAD(+)], cytoplasmic (Gpd1, Q5DTS5); 1-Acyl-sn-glycerol-3-phosphate acyltransferase epsilon (Agpat5, Q9D1E8); 1-acyl-sn-glycerol-3-phosphate acyltransferase epsilon (Agpat5, Q8CGN6); Phosphatidate cytidylyltransferase 2 (Cds2, Q99L43); Phosphatidate cytidylyltransferase 2 (Cds2, Q6NSU1); CDP-diacylglycerol--glycerol-3-phosphate 3-phosphatidyltransferase, mitochondrial (Pgs1, Q8BHF7); CDP-diacylglycerol--glycerol-3-phosphate 3-phosphatidyltransferase, mitochondrial (Pgs1, Q8R4R7); Phosphatidylglycerophosphatase and protein-tyrosine phosphatase 1 (Ptpmt1, Q66GT5); Phosphatidylglycerophosphatase and protein-tyrosine phosphatase 1 (Ptpmt1, Q9D622); Glycerol-3-phosphate acyltransferase; Cardiolipin synthase

Genes in the diagram:
Gpam, Crls1

Metabolites:
CDP-DG(16:1(9Z)/18:0); Coenzyme A; Cytidine monophosphate; Cytidine triphosphate; Dihydroxyacetone phosphate; Docosahexaenoyl-CoA; Glycerol 3-phosphate; Hydrogen Ion; LysoPA(18:4(6Z,9Z,12Z,15Z)/0:0); NAD; NADH; PA(18:4(6Z,9Z,12Z,15Z)/22:6(4Z,7Z,10Z,13Z,16Z,19Z)); PG(16:0/16:0); Phosphate; Pyrophosphate; Stearidonoyl-CoA; Water

Reactions among these elements:
1. Dihydroxyacetone phosphate + NADH => Glycerol 3-phosphate + NAD; catalysed by Glycerol-3-phosphate dehydrogenase [NAD(+)], cytoplasmic (Gpd1)
2. Stearidonoyl-CoA + Glycerol 3-phosphate => Coenzyme A + LysoPA(18:4(6Z,9Z,12Z,15Z)/0:0); catalysed by Glycerol-3-phosphate acyltransferase (Gpam)
3. LysoPA(18:4(6Z,9Z,12Z,15Z)/0:0) + Docosahexaenoyl-CoA => Coenzyme A + PA(18:4(6Z,9Z,12Z,15Z)/22:6(4Z,7Z,10Z,13Z,16Z,19Z)); catalysed by 1-Acyl-sn-glycerol-3-phosphate acyltransferase epsilon

References:
PMID 3027100, PMID 3755721, PMID 3015943, PMID 1721057, PMID 16682971, PMID 16141072